Triacylglycerol synthesis in Homo sapiens
Subsystem of Model Exported from COBRA Toolbox (h-escoffier/MetabolicMediaLibrary), a genome-scale metabolic model of Homo sapiens. It holds 14 reactions and 29 genes.

reaction | equation | compartment | EC | gene rule | PMID
DHAPA: Dihydroxyacetone Phosphate Acyltransferase | Dihydroxyacetone Phosphate + R Total Coenzyme A -> CoA + Acyl-Dihydroxyacetone Phosphate | cytoplasm | 2.3.1.42 | GNPAT | 9459311
DHAPAx: Dihydroxyacetone Phosphate Acyltransferase | Dihydroxyacetone Phosphate + R Total Coenzyme A -> CoA + Acyl-Dihydroxyacetone Phosphate | peroxisome | 2.3.1.42 | GNPAT | 9459311
ALPA_HSx: Acyl-DHAP Reductase | H+ + Acyl-Dihydroxyacetone Phosphate + NADP+ -> NADPH + Lysophosphatidic Acid | peroxisome | 1.1.1.101 | - | 23026158, 15376627
GPAM_hs: Glycerol-3-Phosphate Acyltransferase | R Total Coenzyme A + Glycerol 3-Phosphate -> 2 H+ + CoA + Lysophosphatidic Acid | cytoplasm | 2.3.1.15 | GPAM or MBOAT2 | -
AGPAT1: 1-Acylglycerol-3-Phosphate O-Acyltransferase 1 | 2 H+ + R Total 2 Coenzyme A + Lysophosphatidic Acid -> CoA + Phosphatidate | cytoplasm | 2.3.1.51 | AGPAT2 or GPAT4 or AGPAT4 or AGPAT3 or AGPAT3 or AGPAT5 or AGPAT1 or MBOAT2 | -
PPAP: Phosphatidic Acid Phosphatase | H2O + Phosphatidate -> Orthophosphate + Diglyceride | cytoplasm | 3.1.3.4 | PLPP2 or PLPP1 or PLPP3 or PLPP1 | -
DGAT: Diacylglycerol Acyltransferase | R Total 3 Coenzyme A + Diglyceride -> CoA + Triglyceride | cytoplasm | 1.14.19.1 | DGAT1 or DGAT2 | 11481335
LPS: Lipase | H2O + Triglyceride -> H+ + R Total 3 Position + Diglyceride | cytoplasm | 3.1.1.3 | LPL or LIPC or CEL or PNPLA3 | 1969408
LPS2: Lipase | H2O + Diglyceride -> H+ + R Total + Monoacylglycerol 2 | cytoplasm | 3.1.1.3 | LPL or CEL | 1969408
LPS3: Lipase | H2O + Monoacylglycerol 2 -> H+ + R Total 2 Position + Glycerol | cytoplasm | 3.1.1.23 | MGLL or MGLL | 9495531
MOGAT: Monoacylglycerol Acyltransferase | R Total Coenzyme A + Monoacylglycerol 2 -> CoA + Diglyceride | cytoplasm | 3.2.1.113 | MOGAT1 or MOGAT2 | -
GPAMm_hs: Glycerol-3-Phosphate Acyltransferase | R Total Coenzyme A + Glycerol 3-Phosphate -> 2 H+ + CoA + Lysophosphatidic Acid | mitochondrion | 2.3.1.15 | GPAM or GPAT3 or GPAT4 or GPAT2 | -
LPS4e: Phospholipase | H2O + Phosphatidylglycerol -> H+ + 1 Acyl Phosphoglycerol + R Total 2 Position | extracellular | 2.3.1.21 | PLA2G3 | 10713052
LPSe: Lipase | H2O + Triglyceride -> H+ + Diglyceride + R Total 3 Position | extracellular | 3.1.1.3 | LIPC or LIPG or PNLIPRP1 or LIPF or PNLIPRP2 or PNLIP or LPL | 10318835, 1379598, 1783385, 2753032, 3304425